Lactobacillus delbrueckii strain Lacto_22L (Tjmoutinho/Lactobacillus): Glycolysis / Gluconeogenesis
Organism: Lactobacillus delbrueckii
19 reactions and 21 genes.
The model file names no subsystems; reactions are grouped by the subsystem or pathway that their identifiers have in BiGG, VMH, KEGG or MetaCyc, so a group may be only a fragment of its pathway.

1. ATP:oxaloacetate carboxy-lyase (transphosphorylating;phosphoenolpyruvate-forming) (rxn00247_c), EC 4.1.1.49
   ATP + Oxaloacetate → ADP + CO2 + Phosphoenolpyruvate  (cytosol)
   Genes: 1584_._14_._peg_._1569

2. ITP:oxaloacetate carboxy-lyase (adding ITP; phosphoenolpyruvate-forming) (rxn00519_c), EC 4.1.1.32
   Oxaloacetate + ITP ⇌ CO2 + Phosphoenolpyruvate + IDP  (cytosol)
   Genes: 1584_._14_._peg_._1576

3. ATP:pyruvate 2-O-phosphotransferase (rxn00148_c), EC 2.7.1.40
   ATP + Pyruvate ⇌ ADP + Phosphoenolpyruvate + H+  (cytosol)
   Genes: 1584_._14_._peg_._1600

4. 2-phospho-D-glycerate hydro-lyase (phosphoenolpyruvate-forming) (rxn00459_c), EC 4.2.1.11
   2-Phospho-D-glycerate ⇌ H2O + Phosphoenolpyruvate  (cytosol)
   Genes: 1584_._14_._peg_._246

5. Salicin 6-phosphate glucohydrolase (rxn03482_c), EC 3.2.1.86
   H2O + Salicin-6P → beta-D-Glucose 6-phosphate + Saligenin  (cytosol)
   Genes: (1584_._14_._peg_._1234 or 1584_._14_._peg_._168 or 1584_._14_._peg_._1914) or (1584_._14_._peg_._1234 or 1584_._14_._peg_._168 or 1584_._14_._peg_._1914)

6. beta-D-Glucose 6-phosphate ketol-isomerase (rxn02380_c), EC 5.3.1.9
   beta-D-Glucose 6-phosphate ⇌ D-fructose-6-phosphate  (cytosol)
   Genes: 1584_._14_._peg_._1459

7. ATP:beta-D-glucose 6-phosphotransferase (rxn01169_c), EC 2.7.1.1, 2.7.1.2
   ATP + beta-D-Glucose ⇌ ADP + H+ + beta-D-Glucose 6-phosphate  (cytosol)
   Genes: 1584_._14_._peg_._1904

8. alpha-D-Glucose 6-phosphate ketol-isomerase (rxn01977_c), EC 5.1.3.15, 5.3.1.9
   D-glucose-6-phosphate ⇌ beta-D-Glucose 6-phosphate  (cytosol)
   Genes: 1584_._14_._peg_._1459

9. D-Glyceraldehyde-3-phosphate:NAD+ oxidoreductase(phosphorylating) (rxn00781_c), EC 1.2.1.12, 1.2.1.59
   NAD + Phosphate + Glyceraldehyde3-phosphate ⇌ NADH + H+ + 1,3-Bisphospho-D-glycerate  (cytosol)
   Genes: 1584_._14_._peg_._1393

10. ATP:3-phospho-D-glycerate 1-phosphotransferase (rxn01100_c), EC 2.7.2.3
   ATP + 3-Phosphoglycerate ⇌ ADP + 1,3-Bisphospho-D-glycerate  (cytosol)
   Genes: 1584_._14_._peg_._1394

11. 3-phospho-D-glycerate 1,2-phosphomutase (rxn01216_c), EC 5.4.2.1, 5.4.2.4
   H+ + 1,3-Bisphospho-D-glycerate ⇌ DPG  (cytosol)
   Genes: 1584_._14_._peg_._743

12. GTP:oxaloacetate carboxy-lyase (adding GTP;phosphoenolpyruvate-forming) (rxn00305_c), EC 4.1.1.32
   Oxaloacetate + GTP → CO2 + GDP + Phosphoenolpyruvate  (cytosol)
   Genes: 1584_._14_._peg_._1576

13. (S)-Lactate:NAD+ oxidoreductase (rxn00499_c), EC 1.1.1.27
   NAD + L-Lactate ⇌ NADH + Pyruvate + H+  (cytosol)
   Genes: (1584_._14_._peg_._1892 or 1584_._14_._peg_._1905) or (1584_._14_._peg_._1892 or 1584_._14_._peg_._1905)

14. D-glyceraldehyde-3-phosphate aldose-ketose-isomerase (rxn00747_c), EC 5.3.1.1
   Glyceraldehyde3-phosphate ⇌ Glycerone-phosphate  (cytosol)
   Genes: 1584_._14_._peg_._1395

15. Arbutin 6-phosphate glucohydrolase (rxn03481_c), EC 3.2.1.86
   H2O + Arbutin-6P → Quinol + beta-D-Glucose 6-phosphate  (cytosol)
   Genes: (1584_._14_._peg_._1234 or 1584_._14_._peg_._168 or 1584_._14_._peg_._1914) or (1584_._14_._peg_._1234 or 1584_._14_._peg_._168 or 1584_._14_._peg_._1914)

16. 2-Phospho-D-glycerate 2,3-phosphomutase (rxn01106_c), EC 5.4.2.1, 5.4.2.11, 5.4.2.12
   2-Phospho-D-glycerate ⇌ 3-Phosphoglycerate  (cytosol)
   Genes: 1584_._14_._peg_._2041 or 1584_._14_._peg_._711 or 1584_._14_._peg_._838

17. Ethanol:NAD+ oxidoreductase (rxn00543_c), EC 1.1.1.1, 1.1.1.71
   NAD + Ethanol ⇌ NADH + H+ + Acetaldehyde  (cytosol)
   Genes: 1584_._14_._peg_._660 or 1584_._14_._peg_._660

18. alpha-D-Glucose 1-phosphate 1,6-phosphomutase (rxn00704_c), EC 5.4.2.2, 5.4.2.5
   Glucose-1-phosphate ⇌ D-glucose-6-phosphate  (cytosol)
   Genes: 1584_._14_._peg_._1985

19. D-glucose 1-epimerase (rxn01171_c), EC 5.1.3.3
   D-Glucose ⇌ beta-D-Glucose  (cytosol)
   Genes: 1584_._14_._peg_._726